output_pathwaytools_HS (PaulineGHG/aucomana): benzimidazolyl adenosylcobamide biosynthesis from adenosylcobinamide-GDP
Organism: an organism or community that the file does not name
3 reactions and 3 genes.

1. nicotinate-nucleotide--dimethylbenzimidazole phosphoribosyltransferase (RXN-19298)
   β-nicotinate D-ribonucleotide + benzimidazole -> benzimidazole ribotide phosphate + nicotinate + H+  (cytosol)
   Genes: CP000802_1_2106

2. cobalamin 5'-phosphate synthase (RXN-19302)
   adenosylcobinamide-GDP + benzimidazole ribotide phosphate -> Coα-[α-(benzimidazolyl)]-Coβ-adenosylcobamide 5'-phosphate + GMP + H+  (cytosol)
   Genes: CP000802_1_2107

3. alpha-ribazole phosphatase (RXN-19326)
   Coα-[α-(benzimidazolyl)]-Coβ-adenosylcobamide 5'-phosphate + H2O -> Coα-[α-(benzimidazolyl)]-Coβ-adenosylcobamide + phosphate  (cytosol)
   Genes: CP000802_1_0689

Genes: CP000802_1_2106, CP000802_1_2107, CP000802_1_0689